Lactobacillus paracasei NRIC 0644 (Tjmoutinho/Lactobacillus), a genome-scale metabolic model of Lacticaseibacillus paracasei NRIC 0644: subsystems with one or two reactions
The model file names no subsystems; reactions are grouped by the subsystem or pathway that their identifiers have in BiGG, VMH, KEGG or MetaCyc, so a group may be only a fragment of its pathway.

1. Isochorismate pyruvate-hydrolase, EC 3.3.2.1
   H2O + Isochorismate => Pyruvate + 2,3-Dihydroxy-2,3-dihydrobenzoate  (cytosol)
   Genes: 1435038_._3_._peg_._3304
Subsystem: Biosynthesis of siderophore group nonribosomal peptides

1. trans-2-Methyl-5-isopropylhexa-2,5-dienal dehydrogenase, EC 1.2.1.-
   H2O + NAD + trans-2-Methyl-5-isopropylhexa-2,5-dienal <=> NADH + 2 H+ + trans-2-Methyl-5-isopropylhexa-2,5-dienoic acid  (cytosol)
   Genes: 1435038_._3_._peg_._2262 or 1435038_._3_._peg_._751
2. cis-2-Methyl-5-isopropylhexa-2,5-dienal dehydrogenase, EC 1.2.1.-
   H2O + NAD + cis-2-Methyl-5-isopropylhexa-2,5-dienal <=> NADH + 2 H+ + cis-2-Methyl-5-isopropylhexa-2,5-dienoic acid  (cytosol)
   Genes: 1435038_._3_._peg_._2262 or 1435038_._3_._peg_._751
Subsystem: Limonene and pinene degradation

1. S-ribosylhomocysteine lyase, EC 4.4.1.21
   S-Ribosylhomocysteine => Homocysteine + 4-5-dihydroxy-2-3-pentanedione  (cytosol)
   Genes: 1435038_._3_._peg_._1303
Subsystem: S-adenosyl-L-methionine cycle I

1. Guanosine aminohydrolase, EC 3.5.4.15
   H2O + H+ + Guanosine <=> NH3 + Xanthosine  (cytosol)
   Genes: 1435038_._3_._peg_._2650
Subsystem: superpathway of purines degradation in plants

1. sn-glycerol 3-phosphate:ubiquinone-8 oxidoreductase, EC 1.1.5.3, 1.1.99.5
   Glycerol-3-phosphate + Ubiquinone-8 => Glycerone-phosphate + Ubiquinol-8  (cytosol)
   Genes: 1435038_._3_._peg_._1197
2. anaerobic glycerol-3-phosphate dehydrogenase, EC 1.1.5.3, 1.1.99.5
   Glycerol-3-phosphate + 2-Demethylmenaquinone 8 <=> Glycerone-phosphate + 2-Demethylmenaquinol 8  (cytosol)
   Genes: 1435038_._3_._peg_._1197
Subsystem: glycerol-3-phosphate to cytochrome bo oxidase electron transfer

1. D-arabinose-5-phosphate aldose-ketose-isomerase, EC 5.3.1.13
   D-Arabinose5-phosphate <=> D-Ribulose5-phosphate  (cytosol)
   Genes: 1435038_._3_._peg_._1932 or 1435038_._3_._peg_._267 or 1435038_._3_._peg_._268
Subsystem: superpathway of (Kdo)2-lipid A biosynthesis

1. diphosphate phosphohydrolase, EC 3.6.1.1
   H2O + PPi => 2 Phosphate + H+  (cytosol)
   Genes: 1435038_._3_._peg_._2636 or 1435038_._3_._peg_._2473
Subsystem: (aminomethyl)phosphonate degradation

1. CTP:ethanolamine-phosphate cytidylyltransferase, EC 2.7.7.14
   CTP + Ciliatine <=> PPi + H+ + CMPciliatine  (cytosol)
   Genes: 1435038_._3_._peg_._1623
Subsystem: Phosphonate and phosphinate metabolism

1. 2-deoxy-D-gluconate 3-dehydrogenase, EC 1.1.1.125
   NAD + 2-Deoxy-D-gluconate <=> NADH + H+ + 3-Dehydro-2-deoxy-D-gluconate  (cytosol)
   Genes: 1435038_._3_._peg_._1933
Subsystem: 2-deoxy-D-glucose 6-phosphate degradation

1. N-(D-1-carboxyethyl)-beta-alanine:NAD+ oxidoreductase (beta-alanine-forming), EC 1.5.1.26
   H2O + NAD + beta-Alanopine <=> NADH + Pyruvate + H+ + beta-Alanine  (cytosol)
   Genes: 1435038_._3_._peg_._2605
Subsystem: pyruvate fermentation to opines

1. Acetyl-CoA:acetyl-CoA C-acetyltransferase, EC 2.3.1.9
   2 Acetyl-CoA <=> CoA + Acetoacetyl-CoA  (cytosol)
   Genes: 1435038_._3_._peg_._1571 or 1435038_._3_._peg_._1571
2. primary_alcohol:NAD+ oxidoreductase, EC 1.1.1.1, 1.1.1.71
   NAD + 1-Alcohol <=> NADH + H+ + RCHO  (cytosol)
   Genes: 1435038_._3_._peg_._1318 or 1435038_._3_._peg_._1470 or 1435038_._3_._peg_._1471 or 1435038_._3_._peg_._3696 or 1435038_._3_._peg_._576
Subsystem: Fatty Acid Degradation

1. rxn07312, EC 2.1.1.41
   S-Adenosyl-L-methionine + Cycloartenol <=> S-Adenosyl-homocysteine + H+ + 24-Methylenecycloartanol  (cytosol)
   Genes: 1435038_._3_._peg_._2604
2. S-Adenosyl-L-methionine:zymosterol C-methyltransferase, EC 2.1.1.41
   S-Adenosyl-L-methionine + Zymosterol <=> S-Adenosyl-homocysteine + H+ + Fecosterol  (cytosol)
   Genes: 1435038_._3_._peg_._2604
Subsystem: Steroid biosynthesis

1. sucrose:sucrose 1'-beta-D-fructosyltransferase, EC 2.4.1.99
   2 Sucrose <=> D-Glucose + 1F-beta-D-Fructosylsucrose  (cytosol)
   Genes: 1435038_._3_._peg_._1504 or 1435038_._3_._peg_._3317
Subsystem: fructan biosynthesis

1. glycerol transport in/out via diffusion reversible
   Glycerol [cytosol] <=> Glycerol [extracellular]
   Genes: 1435038_._3_._peg_._1198 or 1435038_._3_._peg_._1351
Subsystem: glycerol degradation I

1. ATP:3'-dephospho-CoA 5-triphosphoribosyltransferase, EC 2.4.2.52, 2.7.8.25
   ATP + Dephospho-CoA <=> Adenine + 2'-(5''-triphosphoribosyl)-3'-dephospho-CoA  (cytosol)
   Genes: 1435038_._3_._peg_._2850
Subsystem: citrate lyase activation

1. rxn03762, EC 2.5.1.66
   L-Arginine + Glyceraldehyde3-phosphate <=> Phosphate + H+ + L-N2-(2-Carboxyethyl)arginine  (cytosol)
   Genes: 1435038_._3_._peg_._2055 or 1435038_._3_._peg_._858
Subsystem: Clavulanic acid biosynthesis

1. Acylamide aminohydrolase, EC 3.5.1.4
   H2O + Benzamide => NH3 + Benzoate  (cytosol)
   Genes: 1435038_._3_._peg_._1476
Subsystem: Aminobenzoate degradation

1. acetyl-CoA:acetoacetyl-CoA C-acetyltransferase (thioester-hydrolysing, carboxymethyl-forming), EC 2.3.3.10, 4.1.3.5
   H2O + Acetyl-CoA + Acetoacetyl-CoA => CoA + H+ + HMG-CoA  (cytosol)
   Genes: 1435038_._3_._peg_._1569
Subsystem: Synthesis and degradation of ketone bodies

1. Glutathione: 15-HPETE oxidoreductase, EC 1.11.1.9
   2 GSH + 15(S)-HPETE <=> H2O + Oxidized glutathione + 15(S)-HETE  (cytosol)
   Genes: 1435038_._3_._peg_._3160
2. Glutathione: 5-HPETE oxidoreductase, EC 1.11.1.9
   2 GSH + 5(S)-HPETE <=> H2O + Oxidized glutathione + 5-HETE  (cytosol)
   Genes: 1435038_._3_._peg_._3160
Subsystem: Arachidonic acid metabolism

1. rxn07261, EC 2.7.8.1
   CMP + 2 H+ + Plasmenylethanolamine <=> CDPethanolamine + 1-Alkenyl-2-acylglycerol  (cytosol)
   Genes: 1435038_._3_._peg_._2708
2. CDPethanolamine:1-alkyl-2-acylglycerol ethanolaminephosphotransferase, EC 2.7.8.1
   CDPethanolamine + 1-Alkyl-2-acylglycerol <=> CMP + 2 H+ + 1-Alkyl-2-acylglycerophosphoethanolamine  (cytosol)
   Genes: 1435038_._3_._peg_._2708
Subsystem: Ether lipid metabolism

1. ATP:lipoate adenylyltransferase, EC 2.7.7.63
   ATP + Lipoate <=> PPi + Lipoyl-AMP  (cytosol)
   Genes: 1435038_._3_._peg_._2513 or 1435038_._3_._peg_._743 or 1435038_._3_._peg_._853
Subsystem: Lipoic acid metabolism

1. UDP galactose:undecaprenyl-phosphate galactose phosphotransferase, EC 2.7.8.6
   UDP-galactose + Undecaprenylphosphate <=> UMP + alpha-D-Galactosyl-diphosphoundecaprenol  (cytosol)
   Genes: 1435038_._3_._peg_._3888
Subsystem: succinoglycan biosynthesis

1. selenophosphate:L-seryl-tRNASec selenium transferase, EC 2.9.1.1
   H+ + Selenophosphate + L-Seryl-tRNA(Sec) <=> Phosphate + L-Selenocysteinyl-tRNA(Sec)  (cytosol)
   Genes: 1435038_._3_._peg_._1629 or 1435038_._3_._peg_._3049
Subsystem: Selenocompound metabolism

1. Superoxide:superoxide oxidoreductase, EC 1.15.1.1
   2 H+ + 2 O2- => O2 + H2O2  (cytosol)
   Genes: 1435038_._3_._peg_._3799
Subsystem: superoxide radicals degradation

1. rxn03921, EC 1.2.1.-
   H2O + NAD + 1-Hydroxy-2-naphthaldehyde <=> NADH + 2 H+ + 1-Hydroxy-2-naphthoate  (cytosol)
   Genes: 1435038_._3_._peg_._2262 or 1435038_._3_._peg_._751
2. 2-formylbenzoate:NAD+ oxidoreductase, EC 1.2.1.78
   H2O + NAD + o-Formylbenzoic acid <=> NADH + 2 H+ + Phthalate  (cytosol)
   Genes: 1435038_._3_._peg_._2262 or 1435038_._3_._peg_._751
Subsystem: Polycyclic aromatic hydrocarbon degradation

1. 6-Amino-2-oxohexanoate cyclation
   2-Oxo-6-aminocaproate => H2O + H+ + delta1-Piperideine-2-carboxylate  (cytosol)
2. N2-(D-1-carboxylethyl)-L-lysine:NADP+ oxidoreductase (L-lysine-forming), EC 1.5.1.16
   H2O + NADP + Lysopine <=> NADPH + Pyruvate + L-Lysine + H+  (cytosol)
   Genes: 1435038_._3_._peg_._1508
Subsystem: Lysine degradation

1. S-Adenosyl-L-methionine:5,7,4'-trihydroxyflavone 4'-O-methyltransferase, EC 2.1.1.75
   S-Adenosyl-L-methionine + Apigenin <=> S-Adenosyl-homocysteine + H+ + Acacetin  (cytosol)
   Genes: 1435038_._3_._peg_._1415 or 1435038_._3_._peg_._3607
Subsystem: Flavone and flavonol biosynthesis

1. Farnesyl diphosphate:Isopentenyl diphosphate farnesyl cistransferase, EC 2.5.1.-
   Isopentenyldiphosphate + Farnesyldiphosphate => PPi + H+ + trans,trans,cis-Geranylgeranyl diphosphate  (cytosol)
   Genes: 1435038_._3_._peg_._3415
Subsystem: rubber biosynthesis

1. nitrite:NADP+ oxidoreductase, EC 1.7.1.2, 1.7.1.3
   H2O + NADP + Nitrite <=> NADPH + H+ + Nitrate  (cytosol)
   Genes: 1435038_._3_._peg_._3177
Subsystem: Nitrogen metabolism

1. dimethylallyl-diphosphate:leachianone-G 2''-dimethylallyltransferase, EC 2.5.1.71
   DMAPP + Leachianone G <=> PPi + H+ + Sophoraflavanone G  (cytosol)
   Genes: 1435038_._3_._peg_._1592
Subsystem: sophoraflavanone G biosynthesis

1. Phosphoenolpyruvate:glycerone phosphotransferase, EC 2.7.1.121
   Phosphoenolpyruvate + Glycerone <=> Pyruvate + Glycerone-phosphate  (cytosol)
   Genes: 1435038_._3_._peg_._1082 or 1435038_._3_._peg_._1082 or 1435038_._3_._peg_._1083 or (1435038_._3_._peg_._1084 or 1435038_._3_._peg_._273)
Subsystem: glycerol degradation V

1. rxn11040, EC 1.1.1.343, 1.1.1.44
   NAD + 6-Phospho-D-gluconate <=> NADH + CO2 + D-Ribulose5-phosphate  (cytosol)
   Genes: 1435038_._3_._peg_._1616 or 1435038_._3_._peg_._2201 or 1435038_._3_._peg_._3392
Subsystem: heterolactic fermentation

1. F(1)-ATPase, EC 3.6.3.14, 7.1.2.2
   ADP [cytosol] + Phosphate [cytosol] + 4 H+ [extracellular] <=> H2O [cytosol] + ATP [cytosol] + 3 H+ [cytosol]
   Genes: (1435038_._3_._peg_._2856 or 1435038_._3_._peg_._293) and (1435038_._3_._peg_._2857 or 1435038_._3_._peg_._770 or 1435038_._3_._peg_._797) and 1435038_._3_._peg_._2855 and 1435038_._3_._peg_._2858 and 1435038_._3_._peg_._2859
Subsystem: ATP biosynthesis

1. alanine racemase, EC 5.1.1.1
   L-Alanine <=> D-Alanine  (cytosol)
   Genes: (1435038_._3_._peg_._2045 or 1435038_._3_._peg_._3970 or 1435038_._3_._peg_._441 or 1435038_._3_._peg_._832) or (1435038_._3_._peg_._2197 or 1435038_._3_._peg_._294)
2. D-AlanineD-Alanine ligase (ADP-forming), EC 6.3.2.4
   ATP + 2 D-Alanine => ADP + Phosphate + H+ + Ala-Ala  (cytosol)
Subsystem: D-Alanine metabolism

1. CTP:3-deoxy-D-manno-octulosonate cytidylyltransferase, EC 2.7.7.38
   CTP + KDO => PPi + H+ + CMP-KDO  (cytosol)
   Genes: 1435038_._3_._peg_._3414
Subsystem: Lipopolysaccharide biosynthesis

1. D-lactate dehydrogenase, EC 1.1.-.-, 1.1.2.4, 1.1.5.-
   D-Lactate + Ubiquinone-8 => Pyruvate + Ubiquinol-8  (cytosol)
   Genes: 1435038_._3_._peg_._1467 or 1435038_._3_._peg_._2302 or 1435038_._3_._peg_._3638 or 1435038_._3_._peg_._619 or 1435038_._3_._peg_._77
Subsystem: superpathway of methylglyoxal degradation

1. 2'-hydroxybiphenyl-2-sulfinate sulfohydrolase, EC 3.13.1.3
   H2O + 2'-Hydroxybiphenyl-2-sulfinate <=> Sulfite + 2-Biphenylol  (cytosol)
   Genes: 1435038_._3_._peg_._1917 or 1435038_._3_._peg_._3054
Subsystem: dibenzothiophene desulfurization

1. 3-Ketolactose galactohydrolase, EC 3.2.1.23
   H2O + 3-Ketolactose <=> beta-D-Glucose + 3-Keto-beta-D-galactose  (cytosol)
   Genes: 1435038_._3_._peg_._3958 or 1435038_._3_._peg_._585
Subsystem: lactose degradation II

1. violaxanthin-neoxanthin isomerase (epoxide-opening), EC 5.3.99.9
   Violaxanthin <=> Neoxanthin  (cytosol)
   Genes: 1435038_._3_._peg_._3661 or 1435038_._3_._peg_._4064
2. violaxanthin-neoxanthin isomerase (epoxide-opening), EC 5.3.99.9
   9'-cis-Neoxanthin <=> 9-cis-Violaxanthin  (cytosol)
   Genes: 1435038_._3_._peg_._3661 or 1435038_._3_._peg_._4064
Subsystem: Carotenoid biosynthesis

1. (Z)-phenylacetaldehyde-oxime hydro-lyase, EC 4.99.1.7
   (Z)-Phenylacetaldehyde oxime <=> H2O + Benzyl cyanide  (cytosol)
   Genes: 1435038_._3_._peg_._2045 or 1435038_._3_._peg_._3970 or 1435038_._3_._peg_._441 or 1435038_._3_._peg_._832
Subsystem: Cyanoamino acid metabolism

1. geranylgeranyl-diphosphate:isopentenyl-diphosphate transtransferase, EC 2.5.1.81
   Isopentenyldiphosphate + Geranylgeranyl diphosphate => PPi + H+ + pendp  (cytosol)
   Genes: (1435038_._3_._peg_._3629 or 1435038_._3_._peg_._4100) or 1435038_._3_._peg_._4101
Subsystem: ophiobolin F biosynthesis

1. Trichloroethanol:NAD+ oxidoreductase, EC 1.1.1.1
   NADH + H+ + Chloral hydrate <=> H2O + NAD + Trichloroethanol  (cytosol)
   Genes: 1435038_._3_._peg_._1318 or 1435038_._3_._peg_._1470 or 1435038_._3_._peg_._1471 or 1435038_._3_._peg_._3696 or 1435038_._3_._peg_._576
Subsystem: Metabolism of xenobiotics by cytochrome P450

1. CMP-N-acetylneuraminate:alpha-N-acetylneuraminyl-2,3-beta-D-galactoside alpha-2,8-N-acetylneuraminyltransferase, EC 2.4.99.8
   CMP-N-acetylneuraminate + GM3 <=> CMP + H+ + GD3  (cytosol)
   Genes: 1435038_._3_._peg_._1683
2. D-Galactosyl-N-acetyl-D-galactosaminyl-(N-acetylneuraminyl)-D- galactosyl-D-glucosylceramide galactohydrolase, EC 3.2.1.23
   H2O + GM1 <=> Galactose + GM2  (cytosol)
   Genes: 1435038_._3_._peg_._3958 or 1435038_._3_._peg_._585
Subsystem: Glycosphingolipid biosynthesis - ganglio series

1. 4-Carboxymuconolactone carboxy-lyase, EC 4.1.1.44
   H+ + 4-Carboxymuconolactone => CO2 + 3-oxoadipate-enol-lactone  (cytosol)
   Genes: 1435038_._3_._peg_._2776 or 1435038_._3_._peg_._2777
2. 4-hydroxybenzoate,NADH:oxygen oxidoreductase (1-hydroxylating, decarboxylating), EC 1.14.13.64
   H2O + NAD + CO2 + Quinol => NADH + O2 + 2 H+ + 4-Hydroxybenzoate  (cytosol)
Subsystem: Benzoate degradation

1. acyl-coenzyme A ligase, EC 6.2.1.3
   ATP + CoA + ocdca => PPi + AMP + H+ + strcoa  (cytosol)
   Genes: 1435038_._3_._peg_._4185
2. acyl-coenzyme A ligase, EC 6.2.1.3
   ATP + CoA + Myristic acid => PPi + AMP + H+ + Myristoyl-CoA  (cytosol)
   Genes: 1435038_._3_._peg_._4185
Subsystem: long-chain fatty acid activation

1. rxn02604, EC 3.2.1.119
   Mandelonitrile + Vicianose <=> H2O + (R)-Vicianin  (cytosol)
   Genes: 1435038_._3_._peg_._1905
Subsystem: vicianin bioactivation

1. rxn04658, EC 1.2.1.-
   NADPH + H+ + N2-Acetyl-L-aminoadipyl-delta-phosphate => NADP + Phosphate + N2-Acetyl-L-aminoadipate semialdehyde  (cytosol)
   Genes: 1435038_._3_._peg_._2262 or 1435038_._3_._peg_._751
Subsystem: L-lysine biosynthesis V

1. 2-Oxoglutarate dehydrogenase complex, EC 1.2.1.M9, 1.2.4.2, 1.8.1.4
   NAD + CoA + 2-Oxoglutarate <=> NADH + CO2 + Succinyl-CoA  (cytosol)
   Genes: 1435038_._3_._peg_._1093 or 1435038_._3_._peg_._1440
Subsystem: superpathway of cytosolic glycolysis (plants), pyruvate dehydrogenase and TCA cycle

1. 5-fluorouridine monophosphate:diphosphate phospho-alpha-D-ribosyl-transferase, EC 2.4.2.10
   PRPP + 5-FU <=> PPi + 5-Fluorouridine monophosphate  (cytosol)
   Genes: 1435038_._3_._peg_._1536
2. 5'-deoxy-5-fluorocytidine aminohydrolase, EC 3.5.4.5
   H2O + H+ + 5'-Deoxy-5-fluorocytidine <=> NH3 + Doxifluridine  (cytosol)
   Genes: 1435038_._3_._peg_._1686
Subsystem: Drug metabolism - other enzymes

1. AMID5, EC 3.5.1.4
   H2O + Acrylamide => NH3 + Acrylate  (cytosol)
   Genes: 1435038_._3_._peg_._1476
Subsystem: Styrene degradation

1. methyloxaloacetate carboxy-lyase (2-oxobutanoate-forming), EC 4.1.1.3
   CO2 + 2-Oxobutyrate <=> H+ + Methyloxaloacetate  (cytosol)
   Genes: 1435038_._3_._peg_._2533
Subsystem: C5-Branched dibasic acid metabolism

1. 4-Hydroxyphenylpyruvate:oxygen oxidoreductase (decarboxylating), EC 1.2.3.13
   O2 + 2 p-hydroxyphenylpyruvate <=> 2 CO2 + 2 4-Hydroxyphenylacetate  (cytosol)
   Genes: 1435038_._3_._peg_._1567 or 1435038_._3_._peg_._3652 or 1435038_._3_._peg_._68
2. 3,4-Dihydroxyphenylethyleneglycol:NAD+ oxidoreductase, EC 1.1.1.1
   NAD + 3,4-Dihydroxyphenylethyleneglycol <=> NADH + H+ + 3,4-Dihydroxymandelaldehyde  (cytosol)
   Genes: 1435038_._3_._peg_._1318 or 1435038_._3_._peg_._1470 or 1435038_._3_._peg_._1471 or 1435038_._3_._peg_._3696 or 1435038_._3_._peg_._576
Subsystem: Tyrosine metabolism

1. ATP:Sedoheptulose 7-phosphate 1-phosphotransferase, EC 2.7.1.11
   ATP + Sedoheptulose7-phosphate <=> ADP + H+ + Sedoheptulose 1,7-bisphosphate  (cytosol)
   Genes: (1435038_._3_._peg_._2581 or 1435038_._3_._peg_._626) or (1435038_._3_._peg_._2768 or 1435038_._3_._peg_._704)
Subsystem: sedoheptulose bisphosphate bypass

1. D-glucose-6-phosphate:NADP+ 1-oxidoreductase, EC 1.1.1.363, 1.1.1.49
   NADP + D-glucose-6-phosphate <=> NADPH + H+ + 6-phospho-D-glucono-1-5-lactone  (cytosol)
   Genes: 1435038_._3_._peg_._1315
Subsystem: pentose phosphate pathway (oxidative branch) I

1. S-adenosyl-L-methionine:S-adenosyl-L-methionine 3-amino-3-carboxypropyltransferase, EC 2.5.1.43
   3 S-Adenosyl-L-methionine <=> 4 H+ + 3 5-Methylthioadenosine + Nicotianamine  (cytosol)
   Genes: 1435038_._3_._peg_._1125
Subsystem: 2'-deoxymugineic acid phytosiderophore biosynthesis

1. D-Arabinonate hydro-lyase, EC 4.2.1.5
   D-Arabinonate <=> H2O + 2-Dehydro-3-deoxy-D-xylonate  (cytosol)
   Genes: 1435038_._3_._peg_._1079
Subsystem: superpathway of pentose and pentitol degradation

1. 1,4-dihydroxy-2-naphthoate octaprenyltransferase, EC 2.5.1.74
   1-4-Dihydroxy-2-naphthoate + Farnesylfarnesylgeraniol => CO2 + PPi + 2-Demethylmenaquinol 8  (cytosol)
2. S-adenosylmethione:2-demthylmenaquinole methyltransferase (menaquinone 8), EC 2.1.1.163
   S-Adenosyl-L-methionine + 2-Demethylmenaquinol 8 => S-Adenosyl-homocysteine + H+ + Menaquinol 8  (cytosol)
Subsystem: superpathway of chorismate metabolism

1. UDP-N-acetyl-D-mannosamine:N-acetyl-beta-D-glucosaminyldiphosphoundecaprenol beta-1,4-N-acetylmannosaminyltransferase, EC 2.4.1.187
   UDP-N-acetyl-D-mannosamine + Undecaprenyl diphospho N-acetyl-glucosamine => UDP + N-Acetyl-beta-D-mannosaminyl-1,4-N-acetyl-D- glucosaminyldiphosphoundecaprenol  (cytosol)
Subsystem: poly(ribitol phosphate) wall teichoic acid biosynthesis I (B. subtilis)

1. UDP-N-acetyl-D-glucosamine:undecaprenyl-phosphate N-acetyl-D-glucosamine phosphotransferase, EC 2.7.8.33
   UDP-N-acetylglucosamine + Undecaprenylphosphate => UMP + Undecaprenyl diphospho N-acetyl-glucosamine  (cytosol)
Subsystem: enterobacterial common antigen biosynthesis